Model Exported from COBRA Toolbox (emilpaulitz/PCM): MetaCyc:L-isoleucine biosynthesis I (from threonine)
Organism: Arabidopsis thaliana
3 reactions and 9 genes.

reaction | equation | compartment | EC | gene rule | PMID
L-Isoleucine:2-oxoglutarate aminotransferase | alpha-Ketoglutarate, 2-Oxoglutarate + H+, proton + L-Isoleucine ⇌ Glutamate + (S)-3-Methyl-2-oxopentanoic acid | chloroplast | 2.6.1.42 | H0E87_014888 | -
(R)-2,3-Dihydroxy-3-methylpentanoate hydro-lyase | (R)-2,3-Dihydroxy-3-methylpentanoate → H2O, water + (S)-3-Methyl-2-oxopentanoic acid | chloroplast | 4.2.1.9 | H0E87_003250 or H0E87_006222 or lcl_JACEGQ020000001.1_prot_KAH8522529.1_4497 or lcl_JACEGQ020000003.1_prot_KAH8512841.1_526 | -
pyruvate:2-oxobutanoate acetaldehydetransferase (decarboxylating) | Pyruvate + 2 H+, proton + 2-Oxobutanoate → CO2, carbon dioxide + (S)-2-Aceto-2-hydroxybutanoate | chloroplast | 2.2.1.6 | H0E87_022190 or H0E87_025633 or lcl_JACEGQ020000012.1_prot_KAH8492851.1_518 or lcl_JACEGQ020000015.1_prot_KAH8486707.1_517 | -

Genes: H0E87_014888, H0E87_003250, H0E87_006222, lcl_JACEGQ020000001.1_prot_KAH8522529.1_4497, lcl_JACEGQ020000003.1_prot_KAH8512841.1_526, H0E87_022190, H0E87_025633, lcl_JACEGQ020000012.1_prot_KAH8492851.1_518, lcl_JACEGQ020000015.1_prot_KAH8486707.1_517